bin59.fa_assembly.RAST.mdl (vicru93/Community-scale-metabolic-modelling-in-AD): Inorganic Ion Transport and Metabolism
Organism: an organism or community that the file does not name
7 reactions and 3 genes.
The model file names no subsystems; reactions are grouped by the subsystem or pathway that their identifiers have in BiGG, VMH, KEGG or MetaCyc, so a group may be only a fragment of its pathway.

reaction | equation | compartment | EC | gene rule | PMID
rxn05516_c0: Cadmium-translocating P-type ATPase | H2O [cytosol] + ATP [cytosol] + Cd2+ [cytosol] → ADP [cytosol] + Phosphate [cytosol] + H+ [cytosol] + Cd2+ [extracellular space] | several | 3.6.3.46, 3.6.3.3 | bin59.fa_assembly.RAST.CDS.524 and bin59.fa_assembly.RAST.CDS.319 and bin59.fa_assembly.RAST.CDS.518 | -
rxn05528_c0: Copper-transporting ATPase | H2O [cytosol] + ATP [cytosol] + Cu2+ [cytosol] → ADP [cytosol] + Phosphate [cytosol] + Cu2+ [extracellular space] + H+ [cytosol] | several | 3.6.3.4, 3.6.3.- | bin59.fa_assembly.RAST.CDS.524 and bin59.fa_assembly.RAST.CDS.319 and bin59.fa_assembly.RAST.CDS.518 | -
rxn08715_c0: Mercury (Hg+2) ABC transporter (periplasm) | H2O [cytosol] + ATP [cytosol] + Hg2+ [cytosol] → ADP [cytosol] + Phosphate [cytosol] + H+ [cytosol] + Hg2+ [extracellular space] | several | - | bin59.fa_assembly.RAST.CDS.524 and bin59.fa_assembly.RAST.CDS.319 and bin59.fa_assembly.RAST.CDS.518 | -
rxn08502_e0: enterobactin Fe(III) binding (spontaneous) | Enterobactin + fe3 ⇌ Fe-enterochlin | extracellular space | - | - | -
rxn05514_c0: calcium transport in/out via proton antiporter | Ca2+ [extracellular space] + H+ [cytosol] → Ca2+ [cytosol] + H+ [extracellular space] | several | 2.A.19.-.- | - | -
rxn05153_c0: sulfate-transporting ATPase | H2O [cytosol] + ATP [cytosol] + Sulfate [extracellular space] → ADP [cytosol] + Phosphate [cytosol] + Sulfate [cytosol] + H+ [cytosol] | several | 3.6.3.25 | - | -
rxn08233_c0: Chloride/proton antiport | H+ [cytosol] + 2 Cl- [extracellular space] → H+ [extracellular space] + 2 Cl- [cytosol] | several | - | - | -

Genes: bin59.fa_assembly.RAST.CDS.524, bin59.fa_assembly.RAST.CDS.319, bin59.fa_assembly.RAST.CDS.518